ecoli_k12 (kshitijtandon/fisabio-gapseq-workshop): adenosylcobalamin biosynthesis from adenosylcobinamide-GDP I
Organism: an organism or community that the file does not name
6 reactions and 3 genes.

1. Nicotinate-nucleotide:dimethylbenzimidazole phospho-D-ribosyltransferase (rxn02897_c0), EC 2.4.2.21
   Nicotinate ribonucleotide + Dimethylbenzimidazole <-> H+ + Niacin + alpha-Ribazole 5'-phosphate  (cytosol)
   Genes: NP_416495.1
   KEGG R04148; MetaNetX MNXR101979

2. alpha-ribazole 5-phosphate phosphatase (rxn03150_c0), EC 3.1.3.73
   H2O + alpha-Ribazole 5'-phosphate -> Phosphate + alpha-Ribazole  (cytosol)
   Genes: NP_415171.1
   KEGG R04594; MetaNetX MNXR104116

3. Adenosylcobalamin 5'-phosphate synthase (rxn03538_c0), EC 2.7.8.26
   alpha-Ribazole + Adenosylcobinamide-GDP <-> H+ + GMP + Calomide  (cytosol)
   Genes: NP_416496.1
   KEGG R05223; MetaNetX MNXR95469

4. Nicotinate-nucleotide 5-hydroxybenzimidazole phosphoribosyltransferase (rxn10582_c0), EC 2.4.2.21
   Nicotinate ribonucleotide + 5-hydroxybenzimidazole -> H+ + Niacin + N1-(5-Phospho-alpha-D-ribosyl)-5-hydroxybenzimidazole  (cytosol)
   Genes: NP_416495.1

5. adenosylcobinamide-GDP ribazoletransferase (rxn46006_c0), EC 2.7.8.26
   Adenosylcobinamide-GDP + N1-(5-Phospho-alpha-D-ribosyl)-5-hydroxybenzimidazole -> H+ + GMP + Coalpha-[alpha-(5-hydroxybenzimidazolyl)]-Cobeta-adenosylcobamide 5'-phosphate  (cytosol)
   Genes: NP_416496.1

6. adenosylcobalamin/?-ribazole phosphatase (rxn48494_c0), EC 3.1.3.73
   H2O + Coalpha-[alpha-(5-hydroxybenzimidazolyl)]-Cobeta-adenosylcobamide 5'-phosphate -> Phosphate + Coalpha-[alpha-(5-hydroxybenzimidazolyl)]-Cobeta-adenosylcobamide  (cytosol)
   Genes: NP_415171.1